sporopollenin precursors biosynthesis in an organism or community that the file does not name
Subsystem of bsubtilis (hollowjellyfish0405/GEM-Analysis-gapseq-AlphaGEM-Zebrafish), a genome-scale metabolic model of an organism or community that the file does not name. It holds 47 reactions and 3 genes.

- ATP + CoA + Butyrate → PPi + H+ + AMP + Butyryl-CoA in the cytosol. Butanoate:CoA ligase (AMP-forming) (EC 6.2.1.3), encoded by sp_O07610_O07610 or sp_O31826_O31826 or sp_P94547_P94547.
- ATP + CoA + fa1 → PPi + AMP + fa1coa in the cytosol. FACOAL140(ISO) (EC 6.2.1.3), encoded by sp_O07610_O07610 or sp_O31826_O31826 or sp_P94547_P94547.
- ATP + CoA + fa4 → PPi + AMP + fa4coa in the cytosol. FACOAL150(anteiso) (EC 6.2.1.3), encoded by sp_O07610_O07610 or sp_O31826_O31826 or sp_P94547_P94547.
- ATP + CoA + fa3 → PPi + AMP + fa3coa in the cytosol. FACOAL150(ISO) (EC 6.2.1.3), encoded by sp_O07610_O07610 or sp_O31826_O31826 or sp_P94547_P94547.
- ATP + CoA + fa6 → PPi + AMP + fa6coa in the cytosol. FACOAL160(ISO) (EC 6.2.1.3), encoded by sp_O07610_O07610 or sp_O31826_O31826 or sp_P94547_P94547.
- ATP + CoA + fa12 → PPi + AMP + fa12coa in the cytosol. FACOAL170(anteiso) (EC 6.2.1.3), encoded by sp_O07610_O07610 or sp_O31826_O31826 or sp_P94547_P94547.
- ATP + CoA + fa11 → PPi + AMP + fa11coa in the cytosol. FACOAL170(ISO) (EC 6.2.1.3), encoded by sp_O07610_O07610 or sp_O31826_O31826 or sp_P94547_P94547.
- ATP [cytosol] + CoA [cytosol] + H+ [extracellular space] + Decanoate [extracellular space] → PPi [cytosol] + 2 H+ [cytosol] + AMP [cytosol] + Decanoyl-CoA [cytosol]. fatty-acid-CoA ligase (decanoate transport via vectoral Co-A coupling) (EC 6.2.1.3), encoded by sp_O07610_O07610 or sp_O31826_O31826 or sp_P94547_P94547.
- H2O + Decanoyl-CoA → H+ + CoA + Decanoate in the cytosol. decanoyl-CoA hydrolase (EC 3.1.2.2), no gene assigned.
- ATP + CoA + Decanoate → PPi + H+ + AMP + Decanoyl-CoA in the cytosol. fatty-acid--CoA ligase (decanoate), peroxisomal (EC 6.2.1.3), encoded by sp_O07610_O07610 or sp_O31826_O31826 or sp_P94547_P94547.
- ATP [cytosol] + CoA [cytosol] + H+ [extracellular space] + ddca [extracellular space] → PPi [cytosol] + 2 H+ [cytosol] + AMP [cytosol] + Lauroyl-CoA [cytosol]. fatty-acid-CoA ligase (dodecanoate transport via vectoral Co-A coupling) (EC 6.2.1.3), encoded by sp_O07610_O07610 or sp_O31826_O31826 or sp_P94547_P94547.
- H2O + Lauroyl-CoA → H+ + CoA + ddca in the cytosol. lauroyl-CoA hydrolase (EC 3.1.2.2), no gene assigned.
- ATP + CoA + ddca → PPi + H+ + AMP + Lauroyl-CoA in the cytosol. acyl-coenzyme A ligase (EC 6.2.1.3), encoded by sp_O07610_O07610 or sp_O31826_O31826 or sp_P94547_P94547.
- ATP [cytosol] + CoA [cytosol] + H+ [extracellular space] + Myristic acid [extracellular space] → PPi [cytosol] + 2 H+ [cytosol] + AMP [cytosol] + Myristoyl-CoA [cytosol]. fatty-acid-CoA ligase (tetradecanoate transport via vectoral Co-A coupling) (EC 6.2.1.3), encoded by sp_O07610_O07610 or sp_O31826_O31826 or sp_P94547_P94547.
- H2O + Myristoyl-CoA → H+ + CoA + Myristic acid in the cytosol. myristoyl-CoA hydrolase (EC 3.1.2.2), no gene assigned.
- ATP + CoA + Myristic acid → PPi + H+ + AMP + Myristoyl-CoA in the cytosol. acyl-coenzyme A ligase (EC 6.2.1.3), encoded by sp_O07610_O07610 or sp_O31826_O31826 or sp_P94547_P94547.
- ATP [cytosol] + CoA [cytosol] + H+ [extracellular space] + tetradecenoate [extracellular space] → PPi [cytosol] + H+ [cytosol] + AMP [cytosol] + Tetradecenoyl-CoA [cytosol]. fatty-acid-CoA ligase (tetradecenoate transport via vectoral Co-A coupling) (EC 6.2.1.3), encoded by sp_O07610_O07610 or sp_O31826_O31826 or sp_P94547_P94547.
- ATP [cytosol] + CoA [cytosol] + H+ [extracellular space] + Palmitate [extracellular space] → PPi [cytosol] + 2 H+ [cytosol] + AMP [cytosol] + Palmitoyl-CoA [cytosol]. fatty-acid-CoA ligase (hexadecanoate transport via vectoral Co-A coupling) (EC 6.2.1.3), encoded by sp_O07610_O07610 or sp_O31826_O31826 or sp_P94547_P94547.
- H2O + Palmitoyl-CoA → H+ + CoA + Palmitate in the cytosol. Palmitoyl-CoA hydrolase (EC 3.1.2.2), no gene assigned.
- ATP + CoA + Palmitate → PPi + H+ + AMP + Palmitoyl-CoA in the cytosol. Palmitate:CoA ligase (AMP-forming) (EC 6.2.1.3), encoded by sp_O07610_O07610 or sp_O31826_O31826 or sp_P94547_P94547.
- ATP [cytosol] + CoA [cytosol] + H+ [extracellular space] + hexadecenoate [extracellular space] → PPi [cytosol] + H+ [cytosol] + AMP [cytosol] + Hexadecenoyl-CoA [cytosol]. fatty-acid-CoA ligase (hexadecenoate transport via vectoral Co-A coupling) (EC 6.2.1.3), encoded by sp_O07610_O07610 or sp_O31826_O31826 or sp_P94547_P94547.
- ATP [cytosol] + CoA [cytosol] + H+ [extracellular space] + ocdca [extracellular space] → PPi [cytosol] + 2 H+ [cytosol] + AMP [cytosol] + strcoa [cytosol]. fatty-acid-CoA ligase (octadecanoate transport via vectoral Co-A coupling) (EC 6.2.1.3), encoded by sp_O07610_O07610 or sp_O31826_O31826 or sp_P94547_P94547.
- H2O + strcoa → H+ + CoA + ocdca in the cytosol. Stearoyl-CoA hydrolase (EC 3.1.2.2), no gene assigned.
- ATP + CoA + ocdca → PPi + H+ + AMP + strcoa in the cytosol. acyl-coenzyme A ligase (EC 6.2.1.3), encoded by sp_O07610_O07610 or sp_O31826_O31826 or sp_P94547_P94547.
- ATP [cytosol] + CoA [cytosol] + H+ [extracellular space] + octadecenoate [extracellular space] → PPi [cytosol] + H+ [cytosol] + AMP [cytosol] + Octadecenoyl-CoA [cytosol]. fatty-acid-CoA ligase (octadecenoate transport via vectoral Co-A coupling) (EC 6.2.1.3), encoded by sp_O07610_O07610 or sp_O31826_O31826 or sp_P94547_P94547.
- ATP [cytosol] + CoA [cytosol] + H+ [extracellular space] + Hexanoate [extracellular space] → PPi [cytosol] + 2 H+ [cytosol] + AMP [cytosol] + Hexanoyl-CoA [cytosol]. fatty-acid-CoA ligase (hexanoate transport via vectoral Co-A coupling) (EC 6.2.1.3), encoded by sp_O07610_O07610 or sp_O31826_O31826 or sp_P94547_P94547.
- ATP [cytosol] + CoA [cytosol] + H+ [extracellular space] + octanoate [extracellular space] → PPi [cytosol] + 2 H+ [cytosol] + AMP [cytosol] + Octanoyl-CoA [cytosol]. fatty-acid-CoA ligase (octanoate transport via vectoral Co-A coupling) (EC 6.2.1.3), encoded by sp_O07610_O07610 or sp_O31826_O31826 or sp_P94547_P94547.
- ATP + CoA + octanoate → PPi + H+ + AMP + Octanoyl-CoA in the cytosol. octanoyl-CoA ligase (EC 6.2.1.3), encoded by sp_O07610_O07610 or sp_O31826_O31826 or sp_P94547_P94547.
- ATP + CoA + octadecynoate → PPi + AMP + Octadecynoyl-CoA in the cytosol. fatty-acid--CoA ligase (octadecynoate) (EC 6.2.1.3), encoded by sp_O07610_O07610 or sp_O31826_O31826 or sp_P94547_P94547.
- ATP + CoA + Fatty acid (Iso-C16:1) ⇌ PPi + H+ + AMP + Iso-C16:1 CoA in the cytosol. fatty-acid--CoA ligase (Iso-C16:1) (EC 6.2.1.3), encoded by sp_O07610_O07610 or sp_O31826_O31826 or sp_P94547_P94547.
- ATP + CoA + Fatty acid (Anteiso-C17:1) ⇌ PPi + H+ + AMP + Anteiso-C17:1 CoA in the cytosol. fatty-acid--CoA ligase (anteiso-C17:1) (EC 6.2.1.3), encoded by sp_O07610_O07610 or sp_O31826_O31826 or sp_P94547_P94547.
- ATP + CoA + Fatty acid (Iso-C17:1) ⇌ PPi + H+ + AMP + Iso-C17:1 CoA in the cytosol. fatty-acid--CoA ligase (Iso-C17:1) (EC 6.2.1.3), encoded by sp_O07610_O07610 or sp_O31826_O31826 or sp_P94547_P94547.
- ATP + CoA + fa1 → PPi + AMP + Iso-C14:0 CoA in the cytosol. fatty-acid--CoA ligase (Iso-C14:0) (EC 6.2.1.3), encoded by sp_O07610_O07610 or sp_O31826_O31826 or sp_P94547_P94547.
- ATP + CoA + fa4 → PPi + AMP + Anteiso-C15:0 CoA in the cytosol. fatty-acid--CoA ligase (anteiso-C15:0) (EC 6.2.1.3), encoded by sp_O07610_O07610 or sp_O31826_O31826 or sp_P94547_P94547.
- ATP + CoA + fa3 → PPi + AMP + Iso-C15:0 CoA in the cytosol. fatty-acid--CoA ligase (Iso-C15:0) (EC 6.2.1.3), encoded by sp_O07610_O07610 or sp_O31826_O31826 or sp_P94547_P94547.
- ATP + CoA + fa6 → PPi + AMP + Iso-C16:0 CoA in the cytosol. fatty-acid--CoA ligase (Iso-C16:0) (EC 6.2.1.3), encoded by sp_O07610_O07610 or sp_O31826_O31826 or sp_P94547_P94547.
- ATP + CoA + fa11 → PPi + AMP + Iso-C17:0 CoA in the cytosol. fatty-acid--CoA ligase (Iso-C17:0) (EC 6.2.1.3), encoded by sp_O07610_O07610 or sp_O31826_O31826 or sp_P94547_P94547.
- H2O + Icosanoyl-CoA → 2 H+ + CoA + Arachidic acid in the cytosol. Icosanoyl-CoA hydrolase (EC 3.1.2.2), no gene assigned.
- H2O + Oleoyl-CoA → H+ + CoA + Oleate in the cytosol. Oleoyl-CoA hydrolase (EC 3.1.2.2), no gene assigned.
- ATP + CoA + Oleate → PPi + H+ + AMP + cis-octadec-9-enoyl-coa in the cytosol. acyl coa transferase (c18:1(c9)) (EC 6.2.1.3), encoded by sp_O07610_O07610 or sp_O31826_O31826 or sp_P94547_P94547.
- H2O + Linoleoyl-CoA → 2 H+ + CoA + Linoleate in the cytosol. Linoleoyl-CoA hydrolase (EC 3.1.2.2), no gene assigned.
- H2O + alpha-Linolenoyl-CoA → 2 H+ + CoA + Linolenate in the cytosol. rxn11713 (EC 3.1.2.2), no gene assigned.
- H2O + (5Z,8Z,11Z,14Z,17Z)-Icosapentaenoyl-CoA → 2 H+ + CoA + Eicosapentaenoic acid in the cytosol. rxn11714 (EC 3.1.2.2), no gene assigned.
- H2O + (4Z,7Z,10Z,13Z,16Z,19Z)-Docosahexaenoyl-CoA → 2 H+ + CoA + Docosahexaenoic acid in the cytosol. rxn11715 (EC 3.1.2.2), no gene assigned.
- H2O + gamma-Linolenoyl-CoA → 2 H+ + CoA + Gamolenic acid in the cytosol. rxn11716 (EC 3.1.2.2), no gene assigned.
- H2O + 8,11,14-Icosatrienoyl-CoA → 2 H+ + CoA + 8,11,14-Icosatrienoate in the cytosol. rxn11717 (EC 3.1.2.2), no gene assigned.
- H2O + Arachidonyl-CoA → 2 H+ + CoA + Arachidonate in the cytosol. rxn11718 (EC 3.1.2.2), no gene assigned.

Genes: sp_O07610_O07610, sp_O31826_O31826, sp_P94547_P94547